One subsystem of AGORA2 Escherichia coli O45 H2 str 03 EN 705, a genome-scale metabolic model of Escherichia coli O45 H2 str 03 EN 705, version 2.01: 11 reactions and 18 genes.

1. glutamate racemase, EC 5.1.1.3
   D-Glutamate <-> L-glutamate  (cytosol)
   Genes: 1078033.4.2766.peg

2. 4-aminobutyrate transaminase, EC 2.6.1.19
   4-Aminobutanoate + 2-Oxoglutarate <-> L-glutamate + Succinic semialdehyde  (cytosol)
   Genes: KEU_RS0122300 or KEU_RS0126155

3. L-Alanine Transaminase, EC 2.6.1.2
   2-Oxoglutarate + L-alanine <-> L-glutamate + Pyruvate  (cytosol)
   Genes: 1078033.4.3359.peg

4. Glutamine Synthetase, EC 6.3.1.2
   ATP + L-glutamate + Ammonium -> ADP + L-glutamine + H+ + phosphate  (cytosol)
   Genes: 1078033.4.2240_18.peg

5. glutaminase, EC 1.4.1.13, 1.4.7.1, 3.5.1.2, 3.5.1.38, 4.3.3.6, 6.3.4.2, 6.3.5.2, 6.3.5.4, 6.3.5.5
   L-glutamine + H2O -> L-glutamate + Ammonium  (cytosol)
   Genes: 1078033.4.1466.peg or 1078033.4.2924.peg

6. Glutamate Decarboxylase, EC 4.1.1.15
   L-glutamate + H+ -> 4-Aminobutanoate + CO2  (cytosol)
   Genes: KEU_RS0124300 or KEU_RS01000000128625 or KEU_RS0115455 or KEU_RS1000000131345

7. glutamate dehydrogenase (NADP), EC 1.4.1.4
   L-glutamate + H2O + NADP+ <-> 2-Oxoglutarate + H+ + NADPH + Ammonium  (cytosol)
   Genes: 1078033.4.818_8.peg

8. L-Glutamate:NADP+ oxidoreductase (transaminating), EC 1.4.1.13
   2 L-glutamate + NADP+ <-> 2-Oxoglutarate + L-glutamine + H+ + NADPH  (cytosol)
   Genes: KEU_RS0108445 and (KEU_RS0122395 or KEU_RS0108440)

9. glutamate synthase (NADH2), EC 1.4.1.13
   2-Oxoglutarate + L-glutamine + H+ + NADH -> 2 L-glutamate + NAD+  (cytosol)
   Genes: 1078033.4.1697_2.peg or 1078033.4.1698_1.peg

10. 1-pyrroline-5-carboxylate dehydrogenase, EC 1.5.1.12
   1-Pyrroline-5-carboxylate + 2 H2O + NAD+ -> L-glutamate + H+ + NADH  (cytosol)
   Genes: KEU_RS0112490

11. 1-pyrroline-5-carboxylate dehydrogenase, EC 1.5.1.12
   L-Glutamate 5-semialdehyde + H2O + NAD+ -> L-glutamate + 2 H+ + NADH  (cytosol)
   Genes: KEU_RS0112490

Genes: KEU_RS0122300, KEU_RS0126155, 1078033.4.3359.peg, 1078033.4.2240_18.peg, KEU_RS0124300, KEU_RS01000000128625, KEU_RS0115455, KEU_RS1000000131345, 1078033.4.818_8.peg, 1078033.4.1466.peg, 1078033.4.2924.peg, KEU_RS0108445, KEU_RS0122395, KEU_RS0108440, 1078033.4.2766.peg, 1078033.4.1697_2.peg, 1078033.4.1698_1.peg, KEU_RS0112490

Subsystem: Glutamate metabolism